# Biosynthesis of cofactors - Brevundimonas bullata
KEGG pathway bbul01240
Organism: Brevundimonas bullata (Prokaryotes > Bacteria > Alphaproteobacteria > Brevundimonas)
Projected from a reference pathway through KEGG orthologs, so not all of it need apply to this organism.
Class: Pathway map

[Tetrahydrofolate biosynthesis, GTP => THF (module M00126, complete in this genome)]
(1) GTP => Formamidopyrimidine nucleoside triphosphate. GTP + H2O <=> Formamidopyrimidine nucleoside triphosphate (R00428, EC 3.5.4.16). Catalysed by GTP cyclohydrolase IA: folE (U0030_03380), folE (U0030_12265).
(2) Formamidopyrimidine nucleoside triphosphate => 2,5-Diaminopyrimidine nucleoside triphosphate. Formamidopyrimidine nucleoside triphosphate + H2O <=> 2,5-Diaminopyrimidine nucleoside triphosphate + Formate (R05046, EC 3.5.4.16). Catalysed by GTP cyclohydrolase IA: folE.
(3) 2,5-Diaminopyrimidine nucleoside triphosphate <=> 2,5-Diamino-6-(5'-triphosphoryl-3',4'-trihydroxy-2'-oxopentyl)-amino-4-oxopyrimidine (R05048, EC 3.5.4.16). Catalysed by GTP cyclohydrolase IA: folE.
(4) 2,5-Diamino-6-(5'-triphosphoryl-3',4'-trihydroxy-2'-oxopentyl)-amino-4-oxopyrimidine => 7,8-Dihydroneopterin 3'-triphosphate. 7,8-Dihydroneopterin 3'-triphosphate + H2O <=> 2,5-Diamino-6-(5'-triphosphoryl-3',4'-trihydroxy-2'-oxopentyl)-amino-4-oxopyrimidine (R04639, EC 3.5.4.16). Catalysed by GTP cyclohydrolase IA: folE.
(5) 7,8-Dihydroneopterin 3'-triphosphate => Dihydroneopterin phosphate. Reaction R04638. No gene is listed for this step.
(6) Dihydroneopterin phosphate => 7,8-Dihydroneopterin. Reaction R04621. No gene is listed for this step.
- Alternative to steps 5-6: 7,8-Dihydroneopterin 3'-triphosphate => 7,8-Dihydroneopterin. 7,8-Dihydroneopterin 3'-triphosphate + 3 H2O <=> 7,8-Dihydroneopterin + 3 Orthophosphate (R04620, EC 3.1.3.1). Catalysed by alkaline phosphatase D: family.
(7) 7,8-Dihydroneopterin => 6-(Hydroxymethyl)-7,8-dihydropterin. 7,8-Dihydroneopterin <=> Glycolaldehyde + 6-(Hydroxymethyl)-7,8-dihydropterin (R03504, EC 4.1.2.25). Catalysed by 7,8-dihydroneopterin aldolase/epimerase/oxygenase: folB (U0030_12615), U0030_12630.
(8) 6-(Hydroxymethyl)-7,8-dihydropterin => 6-Hydroxymethyl-7,8-dihydropterin diphosphate. ATP + 6-(Hydroxymethyl)-7,8-dihydropterin <=> AMP + 6-Hydroxymethyl-7,8-dihydropterin diphosphate (R03503, EC 2.7.6.3). Catalysed by 2-amino-4-hydroxy-6-hydroxymethyldihydropteridine diphosphokinase: folK (U0030_09345).
(9) From the product of step 7: 6-(Hydroxymethyl)-7,8-dihydropterin => Dihydropteroate. 6-(Hydroxymethyl)-7,8-dihydropterin + 4-Aminobenzoate <=> Dihydropteroate + H2O (R03066, EC 2.5.1.15). Catalysed by dihydropteroate synthase: folP (U0030_01825).
(10) From the product of step 8: 6-Hydroxymethyl-7,8-dihydropterin diphosphate => Dihydropteroate. 6-Hydroxymethyl-7,8-dihydropterin diphosphate + 4-Aminobenzoate <=> Diphosphate + Dihydropteroate (R03067, EC 2.5.1.15). Catalysed by dihydropteroate synthase: folP.
(11) Dihydropteroate => Dihydrofolate. ATP + Dihydropteroate + L-Glutamate <=> ADP + Orthophosphate + Dihydrofolate (R02237, EC 6.3.2.12, 6.3.2.17). Catalysed by dihydrofolate synthase / folylpolyglutamate synthase: U0030_14600.
(12) Dihydrofolate <=> Tetrahydrofolate. Tetrahydrofolate + NAD+ <=> Dihydrofolate + NADH + H+ (R00936, EC 1.5.1.3). Catalysed by dihydrofolate reductase: U0030_07020. Alternatively: Tetrahydrofolate + NADP+ <=> Dihydrofolate + NADPH + H+ (R00939, EC 1.5.1.3). Catalysed by dihydrofolate reductase: U0030_07020.

[NAD biosynthesis, aspartate => quinolinate => NAD (module M00115, complete in this genome)]
(1) L-Aspartate => Iminoaspartate. L-Aspartate + Oxygen <=> Iminoaspartate + Hydrogen peroxide (R00481, EC 1.4.3.16). Catalysed by L-aspartate oxidase: U0030_01260. Alternatively: L-Aspartate + NAD+ <=> Iminoaspartate + NADH + H+ (R07410, EC 1.4.1.21). Catalysed by aspartate dehydrogenase: U0030_00065. Alternatively: L-Aspartate + NADP+ <=> Iminoaspartate + NADPH + H+ (R07407, EC 1.4.1.21). Catalysed by aspartate dehydrogenase: U0030_00065.
(2) Iminoaspartate => Quinolinate. Quinolinate + 2 H2O + Orthophosphate <=> Iminoaspartate + Glycerone phosphate (R04292, EC 2.5.1.72). Catalysed by quinolinate synthase: nadA (U0030_01250).
(3) Quinolinate => Nicotinate D-ribonucleotide. Nicotinate D-ribonucleotide + Diphosphate + CO2 <=> Quinolinate + 5-Phospho-alpha-D-ribose 1-diphosphate (R03348, EC 2.4.2.19). Catalysed by nicotinate-nucleotide pyrophosphorylase (carboxylating): nadC (U0030_01265).
(4) Nicotinate D-ribonucleotide => Deamino-NAD+. ATP + Nicotinate D-ribonucleotide <=> Diphosphate + Deamino-NAD+ (R03005, EC 2.7.7.18). Catalysed by nicotinate-nucleotide adenylyltransferase: U0030_14100.
(5) Deamino-NAD+ => NAD+. ATP + Deamino-NAD+ + L-Glutamine + H2O <=> AMP + Diphosphate + NAD+ + L-Glutamate (R00257, EC 6.3.5.1). Catalysed by NAD+ synthase (glutamine-hydrolysing): U0030_05530, U0030_16165.

[Pyrimidine ribonucleotide biosynthesis, UMP => UDP/UTP,CDP/CTP (module M00052, complete in this genome)]
(1) UMP <=> UDP. ATP + UMP <=> ADP + UDP (R00158, EC 2.7.4.22). Catalysed by uridylate kinase: pyrH (U0030_09455).
(2) UDP <=> UTP. ATP + UDP <=> ADP + UTP (R00156, EC 2.7.4.6). Catalysed by nucleoside-diphosphate kinase: ndk (U0030_08620).
(3) UTP => CTP. ATP + UTP + Ammonia <=> ADP + Orthophosphate + CTP (R00571, EC 6.3.4.2). Catalysed by CTP synthase: U0030_06835. Alternatively: ATP + UTP + L-Glutamine + H2O <=> ADP + Orthophosphate + CTP + L-Glutamate (R00573, EC 6.3.4.2). Catalysed by CTP synthase: U0030_06835.
(4) CTP <=> CDP. ATP + CDP <=> ADP + CTP (R00570, EC 2.7.4.6). Catalysed by nucleoside-diphosphate kinase: ndk.

[Coenzyme A biosynthesis, pantothenate => CoA (module M00120, complete in this genome)]
(1) Pantothenate => D-4'-Phosphopantothenate. ATP + Pantothenate <=> ADP + D-4'-Phosphopantothenate (R03018, EC 2.7.1.33). Catalysed by type III pantothenate kinase: U0030_09525.
(2) D-4'-Phosphopantothenate => (R)-4'-Phosphopantothenoyl-L-cysteine. CTP + D-4'-Phosphopantothenate + L-Cysteine <=> CMP + Diphosphate + (R)-4'-Phosphopantothenoyl-L-cysteine (R04231, EC 6.3.2.5). Catalysed by phosphopantothenoylcysteine decarboxylase / phosphopantothenate---cysteine ligase: coaBC (U0030_15220).
(3) (R)-4'-Phosphopantothenoyl-L-cysteine => Pantetheine 4'-phosphate. (R)-4'-Phosphopantothenoyl-L-cysteine <=> Pantetheine 4'-phosphate + CO2 (R03269, EC 4.1.1.36). Catalysed by phosphopantothenoylcysteine decarboxylase / phosphopantothenate---cysteine ligase: coaBC.
(4) Pantetheine 4'-phosphate => Dephospho-CoA. ATP + Pantetheine 4'-phosphate <=> Diphosphate + Dephospho-CoA (R03035, EC 2.7.7.3). Catalysed by pantetheine-phosphate adenylyltransferase: coaD (U0030_10210).
(5) Dephospho-CoA => CoA. ATP + Dephospho-CoA <=> ADP + CoA (R00130, EC 2.7.1.24). Catalysed by dephospho-CoA kinase: coaE (U0030_15650).

[Adenine ribonucleotide biosynthesis, IMP => ADP,ATP (module M00049, complete in this genome)]
(1) IMP => N6-(1,2-Dicarboxyethyl)-AMP. GTP + IMP + L-Aspartate <=> GDP + Orthophosphate + N6-(1,2-Dicarboxyethyl)-AMP (R01135, EC 6.3.4.4). Catalysed by adenylosuccinate synthase: U0030_02115.
(2) N6-(1,2-Dicarboxyethyl)-AMP => AMP. N6-(1,2-Dicarboxyethyl)-AMP <=> Fumarate + AMP (R01083, EC 4.3.2.2). Catalysed by adenylosuccinate lyase: purB (U0030_11575).
(3) AMP => ADP. ATP + AMP <=> 2 ADP (R00127, EC 2.7.4.3). Catalysed by adenylate kinase: U0030_04825.
(4) ADP => ATP. ATP + NDP <=> ADP + Nucleoside triphosphate (R00331, EC 2.7.4.6). Catalysed by nucleoside-diphosphate kinase: ndk.

[Lipoic acid biosynthesis, plants and bacteria, octanoyl-ACP => dihydrolipoyl-E2/H (module M00881, complete in this genome)]
(1) Octanoyl-[acp] => [Lipoyl-carrier protein E2]-N6-octanoyl-L-lysine. Octanoyl-[acp] + Lipoyl-carrier protein E2 <=> [Lipoyl-carrier protein E2]-N6-octanoyl-L-lysine + Acyl-carrier protein (R12427, EC 2.3.1.181). Catalysed by lipoyl(octanoyl) transferase: lipB (U0030_04340).
(2) [Lipoyl-carrier protein E2]-N6-octanoyl-L-lysine => Enzyme N6-(dihydrolipoyl)lysine. [Lipoyl-carrier protein E2]-N6-octanoyl-L-lysine + [Fe-S] cluster scaffold protein carrying a [4Fe-4S]2+ cluster + 2 S-Adenosyl-L-methionine + 2 Reduced [2Fe-2S] ferredoxin + 8 H+ <=> Enzyme N6-(dihydrolipoyl)lysine + [Fe-S] cluster scaffold protein + 2 Hydrogen sulfide + 4 Fe2+ + 2 L-Methionine + 2 5'-Deoxyadenosine + 2 Oxidized [2Fe-2S] ferredoxin (R12423, EC 2.8.1.8). Catalysed by lipoyl synthase: lipA (U0030_08445).
(3) From the substrate of step 1: Octanoyl-[acp] => [Glycine cleavage system H]-N6-octanoyl-L-lysine. Octanoyl-[acp] + Glycine cleavage system H <=> [Glycine cleavage system H]-N6-octanoyl-L-lysine + Acyl-carrier protein (R12428, EC 2.3.1.181). Catalysed by lipoyl(octanoyl) transferase: lipB.
(4) [Glycine cleavage system H]-N6-octanoyl-L-lysine => Dihydrolipoylprotein. [Glycine cleavage system H]-N6-octanoyl-L-lysine + [Fe-S] cluster scaffold protein carrying a [4Fe-4S]2+ cluster + 2 S-Adenosyl-L-methionine + 2 Reduced [2Fe-2S] ferredoxin + 8 H+ <=> Dihydrolipoylprotein + [Fe-S] cluster scaffold protein + 2 Hydrogen sulfide + 4 Fe2+ + 2 L-Methionine + 2 5'-Deoxyadenosine + 2 Oxidized [2Fe-2S] ferredoxin (R12424, EC 2.8.1.8). Catalysed by lipoyl synthase: lipA.

[Glutathione biosynthesis, glutamate => glutathione (module M00118, complete in this genome)]
(1) L-Glutamate => gamma-L-Glutamyl-L-cysteine. ATP + L-Glutamate + L-Cysteine <=> ADP + Orthophosphate + gamma-L-Glutamyl-L-cysteine (R00894, EC 6.3.2.2). Catalysed by glutamate---cysteine ligase: U0030_01125.
(2) gamma-L-Glutamyl-L-cysteine => Glutathione. ATP + gamma-L-Glutamyl-L-cysteine + Glycine <=> ADP + Orthophosphate + Glutathione (R00497, EC 6.3.2.3). Catalysed by glutathione synthase: gshB (U0030_15455).

[Cobalamin biosynthesis, cobyrinate a,c-diamide => cobalamin (module M00122, partly present)]
(1) Cob(II)yrinate a,c diamide => Adenosyl cobyrinate a,c diamide. 2 ATP + 2 Cob(II)yrinate a,c diamide + [Reduced NADPH---hemoprotein reductase] <=> 2 Triphosphate + 2 Adenosyl cobyrinate a,c diamide + [Oxidized NADPH---hemoprotein reductase] (R12184, EC 2.5.1.17). Catalysed by cob(I)alamin adenosyltransferase: U0030_14020; cob(I)alamin adenosyltransferase: cobO (U0030_08890).
(2) Adenosyl cobyrinate a,c diamide => Adenosyl cobyrinate hexaamide. Adenosyl cobyrinate a,c diamide + 4 L-Glutamine + 4 ATP + 4 H2O <=> Adenosyl cobyrinate hexaamide + 4 L-Glutamate + 4 Orthophosphate + 4 ADP (R05225, EC 6.3.5.10). Catalysed by adenosylcobyric acid synthase: U0030_10635.
(3) Adenosyl cobyrinate hexaamide => Adenosyl cobinamide. ATP + Adenosyl cobyrinate hexaamide + (R)-1-Aminopropan-2-ol <=> ADP + Orthophosphate + Adenosyl cobinamide (R07302, EC 6.3.1.10). Catalysed by cobalamin biosynthesis protein CobC: cobD (U0030_08930); adenosylcobinamide-phosphate synthase: cbiB (U0030_08910).
(4) Adenosyl cobinamide => Adenosyl cobinamide phosphate. Adenosyl cobinamide + ATP <=> Adenosyl cobinamide phosphate + ADP (R05221, EC 2.7.1.156). Catalysed by adenosylcobinamide kinase / adenosylcobinamide-phosphate guanylyltransferase: cobU (U0030_08940). Alternatively: Adenosyl cobinamide + GTP <=> Adenosyl cobinamide phosphate + GDP (R06558, EC 2.7.1.156). Catalysed by adenosylcobinamide kinase / adenosylcobinamide-phosphate guanylyltransferase: cobU.
- Alternative to steps 3-4: Adenosyl cobyrinate hexaamide => Adenosyl cobinamide phosphate. Adenosyl cobyrinate hexaamide + D-1-Aminopropan-2-ol O-phosphate + ATP <=> Adenosyl cobinamide phosphate + ADP + Orthophosphate (R06529, EC 6.3.1.10). Catalysed by cobalamin biosynthesis protein CobC: cobD; adenosylcobinamide-phosphate synthase: cbiB.
(5) Adenosyl cobinamide phosphate => Adenosine-GDP-cobinamide. Adenosyl cobinamide phosphate + GTP <=> Adenosine-GDP-cobinamide + Diphosphate (R05222, EC 2.7.7.62). Catalysed by adenosylcobinamide kinase / adenosylcobinamide-phosphate guanylyltransferase: cobU.
(6) New starting compound: Dimethylbenzimidazole => N1-(5-Phospho-alpha-D-ribosyl)-5,6-dimethylbenzimidazole. Nicotinate D-ribonucleotide + Dimethylbenzimidazole <=> Nicotinate + N1-(5-Phospho-alpha-D-ribosyl)-5,6-dimethylbenzimidazole + H+ (R04148, EC 2.4.2.21). Catalysed by nicotinate-nucleotide--dimethylbenzimidazole phosphoribosyltransferase: cobT (U0030_08905).
(7) N1-(5-Phospho-alpha-D-ribosyl)-5,6-dimethylbenzimidazole => alpha-Ribazole. Reaction R04594. No gene is listed for this step.
(8) Adenosine-GDP-cobinamide + alpha-Ribazole => Cobamide coenzyme. Cobamide coenzyme + GMP <=> Adenosine-GDP-cobinamide + alpha-Ribazole (R05223, EC 2.7.8.26). Catalysed by adenosylcobinamide-GDP ribazoletransferase: cobS (U0030_08900).

[Riboflavin biosynthesis, plants and bacteria, GTP => riboflavin/FMN/FAD (module M00125, partly present)]
(1) GTP => 2,5-Diamino-6-(5-phospho-D-ribosylamino)pyrimidin-4(3H)-one. GTP + 4 H2O <=> Formate + 2,5-Diamino-6-(5-phospho-D-ribosylamino)pyrimidin-4(3H)-one + 2 Orthophosphate (R00425, EC 3.5.4.25). Catalysed by 3,4-dihydroxy 2-butanone 4-phosphate synthase / GTP cyclohydrolase II: ribB (U0030_06185).
(2) 2,5-Diamino-6-(5-phospho-D-ribosylamino)pyrimidin-4(3H)-one => 5-Amino-6-(5'-phosphoribosylamino)uracil. 2,5-Diamino-6-(5-phospho-D-ribosylamino)pyrimidin-4(3H)-one + H2O <=> 5-Amino-6-(5'-phosphoribosylamino)uracil + Ammonia (R03459, EC 3.5.4.26). Catalysed by diaminohydroxyphosphoribosylaminopyrimidine deaminase / 5-amino-6-(5-phosphoribosylamino)uracil reductase: U0030_06175, U0030_14780.
(3) 5-Amino-6-(5'-phosphoribosylamino)uracil => 5-Amino-6-(5'-phospho-D-ribitylamino)uracil. 5-Amino-6-(5'-phospho-D-ribitylamino)uracil + NADP+ <=> 5-Amino-6-(5'-phosphoribosylamino)uracil + NADPH + H+ (R03458, EC 1.1.1.193). Catalysed by diaminohydroxyphosphoribosylaminopyrimidine deaminase / 5-amino-6-(5-phosphoribosylamino)uracil reductase: U0030_06175, U0030_14780.
(4) 5-Amino-6-(5'-phospho-D-ribitylamino)uracil => 5-Amino-6-(1-D-ribitylamino)uracil. Reaction R07280. No gene is listed for this step.
(5) New starting compound: D-Ribulose 5-phosphate => L-3,4-Dihydroxybutan-2-one 4-phosphate. D-Ribulose 5-phosphate <=> L-3,4-Dihydroxybutan-2-one 4-phosphate + Formate (R07281, EC 4.1.99.12). Catalysed by 3,4-dihydroxy 2-butanone 4-phosphate synthase / GTP cyclohydrolase II: ribB.
(6) 5-Amino-6-(1-D-ribitylamino)uracil + L-3,4-Dihydroxybutan-2-one 4-phosphate => 6,7-Dimethyl-8-(D-ribityl)lumazine. 5-Amino-6-(1-D-ribitylamino)uracil + L-3,4-Dihydroxybutan-2-one 4-phosphate <=> 6,7-Dimethyl-8-(D-ribityl)lumazine + 2 H2O + Orthophosphate (R04457, EC 2.5.1.78). Catalysed by 6,7-dimethyl-8-ribityllumazine synthase: ribH (U0030_06190).
(7) 6,7-Dimethyl-8-(D-ribityl)lumazine => Riboflavin. 2 6,7-Dimethyl-8-(D-ribityl)lumazine <=> Riboflavin + 5-Amino-6-(1-D-ribitylamino)uracil (R00066, EC 2.5.1.9). Catalysed by riboflavin synthase: U0030_06180.
(8) Riboflavin => FMN. ATP + Riboflavin <=> ADP + FMN (R00549, EC 2.7.1.26). Catalysed by riboflavin kinase / FMN adenylyltransferase: U0030_03175.
(9) FMN => FAD. ATP + FMN <=> Diphosphate + FAD (R00161, EC 2.7.7.2). Catalysed by riboflavin kinase / FMN adenylyltransferase: U0030_03175.

[Heme biosynthesis, plants and bacteria, glutamate => heme (module M00121, partly present)]
(1) L-Glutamate => L-Glutamyl-tRNA(Glu). tRNA(Glu) + L-Glutamate + ATP <=> L-Glutamyl-tRNA(Glu) + Diphosphate + AMP (R05578, EC 6.1.1.17). Catalysed by glutamyl-tRNA synthetase: gltX (U0030_06775), gltX (U0030_07160).
(2) L-Glutamyl-tRNA(Glu) => (S)-4-Amino-5-oxopentanoate. Reaction R04109. No gene is listed for this step.
(3) (S)-4-Amino-5-oxopentanoate => 5-Aminolevulinate. Reaction R02272. No gene is listed for this step.
(4) 5-Aminolevulinate => Porphobilinogen. 2 5-Aminolevulinate <=> Porphobilinogen + 2 H2O (R00036, EC 4.2.1.24). Catalysed by porphobilinogen synthase: hemB (U0030_06330).
(5) Porphobilinogen => Hydroxymethylbilane. 4 Porphobilinogen + H2O <=> Hydroxymethylbilane + 4 Ammonia (R00084, EC 2.5.1.61). Catalysed by hydroxymethylbilane synthase: hemC (U0030_16065).
(6) Hydroxymethylbilane => Uroporphyrinogen III. Hydroxymethylbilane <=> Uroporphyrinogen III + H2O (R03165, EC 4.2.1.75). Catalysed by uroporphyrinogen-III synthase: U0030_16060.
(7) Uroporphyrinogen III => Coproporphyrinogen III. Uroporphyrinogen III <=> Coproporphyrinogen III + 4 CO2 (R03197, EC 4.1.1.37). Catalysed by uroporphyrinogen decarboxylase: hemE (U0030_15670).
(8) Coproporphyrinogen III => Protoporphyrinogen IX. Coproporphyrinogen III + Oxygen <=> Protoporphyrinogen IX + 2 CO2 + 2 H2O (R03220, EC 1.3.3.3). Catalysed by coproporphyrinogen III oxidase: hemF (U0030_10505).
(9) Protoporphyrinogen IX => Protoporphyrin. Protoporphyrinogen IX + 3 Acceptor <=> Protoporphyrin + 3 Reduced acceptor (R12605, EC 1.3.99.-). Catalysed by protoporphyrinogen IX oxidase: U0030_15680.
(10) Protoporphyrin => Heme. Protoporphyrin + Fe2+ <=> Heme + 2 H+ (R00310, EC 4.98.1.1). Catalysed by protoporphyrin/coproporphyrin ferrochelatase: hemH (U0030_15675).

[Pimeloyl-ACP biosynthesis, BioC-BioH pathway, malonyl-ACP => pimeloyl-ACP (module M00572, partly present)]
(1) Malonyl-[acyl-carrier protein] => Malonyl-[acp] methyl ester. Reaction R09543. No gene is listed for this step.
(2) Malonyl-[acp] methyl ester => 3-Ketoglutaryl-[acp] methyl ester. Malonyl-[acp] methyl ester + Malonyl-[acyl-carrier protein] <=> 3-Ketoglutaryl-[acp] methyl ester + CO2 + Acyl-carrier protein (R10115, EC 2.3.1.179, 2.3.1.41). Catalysed by 3-oxoacyl-[acyl-carrier-protein] synthase I: fabB (U0030_16565); 3-oxoacyl-[acyl-carrier-protein] synthase II: fabF (U0030_08715).
(3) 3-Ketoglutaryl-[acp] methyl ester => 3-Hydroxyglutaryl-[acp] methyl ester. 3-Ketoglutaryl-[acp] methyl ester + NADPH + H+ <=> 3-Hydroxyglutaryl-[acp] methyl ester + NADP+ (R10116, EC 1.1.1.100). Catalysed by 3-oxoacyl-[acyl-carrier protein] reductase: U0030_00200, U0030_02430, fabG (U0030_08725), U0030_14200, U0030_14565.
(4) 3-Hydroxyglutaryl-[acp] methyl ester => Enoylglutaryl-[acp] methyl ester. 3-Hydroxyglutaryl-[acp] methyl ester <=> Enoylglutaryl-[acp] methyl ester + H2O (R10117, EC 4.2.1.59). Catalysed by 3-hydroxyacyl-[acyl-carrier-protein] dehydratase: fabZ (U0030_09410).
(5) Enoylglutaryl-[acp] methyl ester => Glutaryl-[acp] methyl ester. Enoylglutaryl-[acp] methyl ester + NADPH + H+ <=> Glutaryl-[acp] methyl ester + NADP+ (R10118, EC 1.3.1.10). Catalysed by enoyl-[acyl-carrier protein] reductase I: U0030_15155.
(6) Glutaryl-[acp] methyl ester => 3-Ketopimeloyl-[acp] methyl ester. Glutaryl-[acp] methyl ester + Malonyl-[acyl-carrier protein] <=> 3-Ketopimeloyl-[acp] methyl ester + CO2 + Acyl-carrier protein (R10119, EC 2.3.1.179, 2.3.1.41). Catalysed by 3-oxoacyl-[acyl-carrier-protein] synthase I: fabB; 3-oxoacyl-[acyl-carrier-protein] synthase II: fabF.
(7) 3-Ketopimeloyl-[acp] methyl ester => 3-Hydroxypimeloyl-[acp] methyl ester. 3-Ketopimeloyl-[acp] methyl ester + NADPH + H+ <=> 3-Hydroxypimeloyl-[acp] methyl ester + NADP+ (R10120, EC 1.1.1.100). Catalysed by 3-oxoacyl-[acyl-carrier protein] reductase: U0030_00200, U0030_02430, fabG, U0030_14200, U0030_14565.
(8) 3-Hydroxypimeloyl-[acp] methyl ester => Enoylpimeloyl-[acp] methyl ester. 3-Hydroxypimeloyl-[acp] methyl ester <=> Enoylpimeloyl-[acp] methyl ester + H2O (R10121, EC 4.2.1.59). Catalysed by 3-hydroxyacyl-[acyl-carrier-protein] dehydratase: fabZ.
(9) Enoylpimeloyl-[acp] methyl ester => Pimeloyl-[acyl-carrier protein] methyl ester. Enoylpimeloyl-[acp] methyl ester + NADPH + H+ <=> Pimeloyl-[acyl-carrier protein] methyl ester + NADP+ (R10122, EC 1.3.1.10). Catalysed by enoyl-[acyl-carrier protein] reductase I: U0030_15155.
(10) Pimeloyl-[acyl-carrier protein] methyl ester => Pimeloyl-[acyl-carrier protein]. Reaction R09725. No gene is listed for this step.

[Ubiquinone biosynthesis, prokaryotes, chorismate (+ polyprenyl-PP) => ubiquinol (module M00117, partly present)]
(1) Chorismate <=> 4-Hydroxybenzoate. Reaction R01302. No gene is listed for this step.
(2) 4-Hydroxybenzoate + all-trans-Polyprenyl diphosphate => 4-Hydroxy-3-polyprenylbenzoate. all-trans-Polyprenyl diphosphate + 4-Hydroxybenzoate <=> 4-Hydroxy-3-polyprenylbenzoate + Diphosphate (R05000, EC 2.5.1.39). Catalysed by 4-hydroxybenzoate polyprenyltransferase: U0030_11945.
(3) 4-Hydroxy-3-polyprenylbenzoate => 2-Polyprenylphenol. 2-Polyprenylphenol + CO2 <=> 4-Hydroxy-3-polyprenylbenzoate (R04985, EC 4.1.1.98). Catalysed by 4-hydroxy-3-polyprenylbenzoate decarboxylase: U0030_03340; flavin prenyltransferase: U0030_10705.
(4) 2-Polyprenylphenol => 2-Polyprenyl-6-hydroxyphenol. Reaction R08768. No gene is listed for this step.
(5) 2-Polyprenyl-6-hydroxyphenol => 2-Polyprenyl-6-methoxyphenol. 2-Polyprenyl-6-hydroxyphenol + S-Adenosyl-L-methionine <=> 2-Polyprenyl-6-methoxyphenol + S-Adenosyl-L-homocysteine (R08769, EC 2.1.1.222). Catalysed by 2-polyprenyl-6-hydroxyphenyl methylase / 3-demethylubiquinone-9 3-methyltransferase: ubiG (U0030_13630).
(6) 2-Polyprenyl-6-methoxyphenol => 2-Methoxy-6-all-trans-polyprenyl-1,4-benzoquinol. 2-Polyprenyl-6-methoxyphenol + Oxygen <=> 2-Methoxy-6-all-trans-polyprenyl-1,4-benzoquinol + H2O (R12658, EC 1.14.13.-). Catalysed by 2-octaprenyl-6-methoxyphenol hydroxylase: U0030_15790.
(7) 2-Methoxy-6-all-trans-polyprenyl-1,4-benzoquinol => 5-Methoxy-2-methyl-3-(all-trans-polyprenyl)benzene-1,4-diol. S-Adenosyl-L-methionine + 2-Methoxy-6-all-trans-polyprenyl-1,4-benzoquinol <=> S-Adenosyl-L-homocysteine + 5-Methoxy-2-methyl-3-(all-trans-polyprenyl)benzene-1,4-diol (R09737, EC 2.1.1.201). Catalysed by demethylmenaquinone methyltransferase / 2-methoxy-6-polyprenyl-1,4-benzoquinol methylase: U0030_13965.
(8) 5-Methoxy-2-methyl-3-(all-trans-polyprenyl)benzene-1,4-diol => 3-Demethylubiquinol. 5-Methoxy-2-methyl-3-(all-trans-polyprenyl)benzene-1,4-diol + Reduced acceptor + Oxygen <=> 3-Demethylubiquinol + Acceptor + H2O (R12067, EC 1.14.99.60). Catalysed by 3-demethoxyubiquinol 3-hydroxylase: U0030_11115, U0030_13010.
(9) 3-Demethylubiquinol => Ubiquinol. S-Adenosyl-L-methionine + 3-Demethylubiquinol <=> S-Adenosyl-L-homocysteine + Ubiquinol (R12657, EC 2.1.1.64). Catalysed by 2-polyprenyl-6-hydroxyphenyl methylase / 3-demethylubiquinone-9 3-methyltransferase: ubiG.

[De novo pyrimidine biosynthesis, glutamine (+ PRPP) => UMP (module M00051, partly present)]
(1) L-Glutamine => Carbamoyl phosphate. 2 ATP + L-Glutamine + HCO3- + H2O <=> 2 ADP + Orthophosphate + L-Glutamate + Carbamoyl phosphate (R00575, EC 6.3.5.5). Catalysed by carbamoyl-phosphate synthase large subunit: carB (U0030_01355); carbamoyl-phosphate synthase small subunit: carA (U0030_01380).
(2) Carbamoyl phosphate => N-Carbamoyl-L-aspartate. Carbamoyl phosphate + L-Aspartate <=> Orthophosphate + N-Carbamoyl-L-aspartate (R01397, EC 2.1.3.2). Catalysed by aspartate carbamoyltransferase catalytic subunit: U0030_06510.
(3) N-Carbamoyl-L-aspartate => (S)-Dihydroorotate. (S)-Dihydroorotate + H2O <=> N-Carbamoyl-L-aspartate (R01993, EC 3.5.2.3). Catalysed by dihydroorotase: U0030_02415, pyrC (U0030_06505).
(4) (S)-Dihydroorotate => Orotate. (S)-Dihydroorotate + Quinone <=> Orotate + Hydroquinone (R01868, EC 1.3.5.2). Catalysed by dihydroorotate dehydrogenase: U0030_00905.
(5) Orotate + 5-Phospho-alpha-D-ribose 1-diphosphate => Orotidine 5'-phosphate. Orotidine 5'-phosphate + Diphosphate <=> Orotate + 5-Phospho-alpha-D-ribose 1-diphosphate (R01870, EC 2.4.2.10). Catalysed by orotate phosphoribosyltransferase: pyrE (U0030_09325).
(6) Orotidine 5'-phosphate => UMP. Orotidine 5'-phosphate <=> UMP + CO2 (R00965, EC 4.1.1.23). Catalysed by orotidine-5'-phosphate decarboxylase: pyrF (U0030_16250).

[Siroheme biosynthesis, glutamyl-tRNA => siroheme (module M00846, partly present)]
(1) L-Glutamyl-tRNA(Glu) => (S)-4-Amino-5-oxopentanoate. Reaction R04109. No gene is listed for this step.
(2) (S)-4-Amino-5-oxopentanoate => 5-Aminolevulinate. Reaction R02272. No gene is listed for this step.
(3) 5-Aminolevulinate => Porphobilinogen. Reaction R00036 (hemB), as in step 4 of module M00121.
(4) Porphobilinogen => Hydroxymethylbilane. Reaction R00084 (hemC), as in step 5 of module M00121.
(5) Hydroxymethylbilane => Uroporphyrinogen III. Reaction R03165 (U0030_16060), as in step 6 of module M00121.
(6) Uroporphyrinogen III => Precorrin 2. 2 S-Adenosyl-L-methionine + Uroporphyrinogen III <=> 2 S-Adenosyl-L-homocysteine + Precorrin 2 (R03194, EC 2.1.1.107). Catalysed by uroporphyrin-III C-methyltransferase / precorrin-2 dehydrogenase / sirohydrochlorin ferrochelatase: cysG (U0030_08130).
(7) Precorrin 2 => Sirohydrochlorin. Precorrin 2 + NAD+ <=> Sirohydrochlorin + NADH + H+ (R03947, EC 1.3.1.76). Catalysed by uroporphyrin-III C-methyltransferase / precorrin-2 dehydrogenase / sirohydrochlorin ferrochelatase: cysG.
(8) Sirohydrochlorin => Siroheme. Siroheme + 2 H+ <=> Fe2+ + Sirohydrochlorin (R02864, EC 4.99.1.4). Catalysed by uroporphyrin-III C-methyltransferase / precorrin-2 dehydrogenase / sirohydrochlorin ferrochelatase: cysG.

[Thiamine biosynthesis, prokaryotes, AIR (+ DXP/glycine) => TMP/TPP (module M00895, partly present)]
(1) Sulfur-carrier protein => Adenylyl-[sulfur-carrier protein]. Reaction R07459. No gene is listed for this step.
(2) Adenylyl-[sulfur-carrier protein] => Thiocarboxy-[sulfur-carrier protein]. Reaction R07461. No gene is listed for this step.
(3) New starting compound: Glycine => Iminoglycine. Glycine + Oxygen <=> Iminoglycine + Hydrogen peroxide (R07463, EC 1.4.3.19). Catalysed by glycine oxidase: U0030_04955.
(4) 1-Deoxy-D-xylulose 5-phosphate + Iminoglycine + Thiocarboxy-[sulfur-carrier protein] => 2-[(2R,5Z)-2-Carboxy-4-methylthiazol-5(2H)-ylidene]ethyl phosphate. 1-Deoxy-D-xylulose 5-phosphate + Iminoglycine + Thiocarboxy-[sulfur-carrier protein] <=> 2-[(2R,5Z)-2-Carboxy-4-methylthiazol-5(2H)-ylidene]ethyl phosphate + Sulfur-carrier protein + 2 H2O (R10247, EC 2.8.1.10). Catalysed by thiazole synthase: U0030_09385.
(5) 2-[(2R,5Z)-2-Carboxy-4-methylthiazol-5(2H)-ylidene]ethyl phosphate => 2-(2-Carboxy-4-methylthiazol-5-yl)ethyl phosphate. Reaction R09977. No gene is listed for this step.
(6) New starting compound: Aminoimidazole ribotide => 4-Amino-2-methyl-5-(phosphooxymethyl)pyrimidine. Aminoimidazole ribotide + S-Adenosyl-L-methionine <=> 4-Amino-2-methyl-5-(phosphooxymethyl)pyrimidine + 5'-Deoxyadenosine + L-Methionine + Formate + CO (R03472, EC 4.1.99.17). Catalysed by phosphomethylpyrimidine synthase: thiC (U0030_12445).
(7) 4-Amino-2-methyl-5-(phosphooxymethyl)pyrimidine => 4-Amino-5-hydroxymethyl-2-methylpyrimidine diphosphate. ATP + 4-Amino-2-methyl-5-(phosphooxymethyl)pyrimidine <=> ADP + 4-Amino-5-hydroxymethyl-2-methylpyrimidine diphosphate (R04509, EC 2.7.4.7). Catalysed by hydroxymethylpyrimidine/phosphomethylpyrimidine kinase: thiD (U0030_01850).
(8) 4-Amino-5-hydroxymethyl-2-methylpyrimidine diphosphate + 2-(2-Carboxy-4-methylthiazol-5-yl)ethyl phosphate => Thiamin monophosphate. 4-Amino-5-hydroxymethyl-2-methylpyrimidine diphosphate + 2-(2-Carboxy-4-methylthiazol-5-yl)ethyl phosphate <=> Thiamin monophosphate + Diphosphate + CO2 (R10712, EC 2.5.1.3). Catalysed by thiamine-phosphate pyrophosphorylase: thiE (U0030_03620), U0030_15750.
(9) Thiamin monophosphate => Thiamin diphosphate. ATP + Thiamin monophosphate <=> ADP + Thiamin diphosphate (R00617, EC 2.7.4.16). Catalysed by thiamine-monophosphate kinase: thiL (U0030_06200).

[Pyridoxal phosphate biosynthesis, erythrose-4P => pyridoxal-P (module M00124, partly present)]
(1) D-Erythrose 4-phosphate <=> 4-Phospho-D-erythronate. Reaction R01825. No gene is listed for this step.
(2) 4-Phospho-D-erythronate <=> 2-Oxo-3-hydroxy-4-phosphobutanoate. Reaction R04210. No gene is listed for this step.
(3) 2-Oxo-3-hydroxy-4-phosphobutanoate <=> O-Phospho-4-hydroxy-L-threonine. O-Phospho-4-hydroxy-L-threonine + 2-Oxoglutarate <=> 2-Oxo-3-hydroxy-4-phosphobutanoate + L-Glutamate (R05085, EC 2.6.1.52). Catalysed by phosphoserine aminotransferase: U0030_02110.
(4) O-Phospho-4-hydroxy-L-threonine => 2-Amino-3-oxo-4-phosphonooxybutyrate. O-Phospho-4-hydroxy-L-threonine + NAD+ <=> 2-Amino-3-oxo-4-phosphonooxybutyrate + NADH + H+ (R05681, EC 1.1.1.262). Catalysed by 4-hydroxythreonine-4-phosphate dehydrogenase: pdxA (U0030_08680).
(5) 2-Amino-3-oxo-4-phosphonooxybutyrate => 3-Amino-2-oxopropyl phosphate. 2-Amino-3-oxo-4-phosphonooxybutyrate <=> 3-Amino-2-oxopropyl phosphate + CO2 (R07406, EC 1.1.1.262). Catalysed by 4-hydroxythreonine-4-phosphate dehydrogenase: pdxA.
(6) 3-Amino-2-oxopropyl phosphate => Pyridoxine phosphate. 3-Amino-2-oxopropyl phosphate + 1-Deoxy-D-xylulose 5-phosphate <=> Pyridoxine phosphate + Orthophosphate + 2 H2O (R05838, EC 2.6.99.2). Catalysed by pyridoxine 5-phosphate synthase: U0030_09320.
(7) Pyridoxine phosphate => Pyridoxal phosphate. Pyridoxine phosphate + Oxygen <=> Hydrogen peroxide + Pyridoxal phosphate (R00278, EC 1.4.3.5). Catalysed by pyridoxamine 5'-phosphate oxidase: pdxH (U0030_09945).

[NAD biosynthesis, tryptophan => quinolinate => NAD (module M00912, partly present)]
(1) L-Tryptophan => L-Formylkynurenine. L-Tryptophan + Oxygen <=> L-Formylkynurenine (R00678, EC 1.13.11.11). Catalysed by tryptophan 2,3-dioxygenase: U0030_13220.
(2) L-Formylkynurenine => L-Kynurenine. Reaction R01959. No gene is listed for this step.
(3) L-Kynurenine => 3-Hydroxy-L-kynurenine. Reaction R01960. No gene is listed for this step.
(4) 3-Hydroxy-L-kynurenine => 3-Hydroxyanthranilate. Reaction R02668. No gene is listed for this step.
(5) 3-Hydroxyanthranilate => 2-Amino-3-carboxymuconate semialdehyde. 3-Hydroxyanthranilate + Oxygen <=> 2-Amino-3-carboxymuconate semialdehyde (R02665, EC 1.13.11.6). Catalysed by 3-hydroxyanthranilate 3,4-dioxygenase: U0030_00120.
(6) 2-Amino-3-carboxymuconate semialdehyde => Quinolinate. Quinolinate + H2O <=> 2-Amino-3-carboxymuconate semialdehyde (R04293). Non-enzymatic.
(7) Quinolinate => Nicotinate D-ribonucleotide. Reaction R03348 (nadC), as in step 3 of module M00115.
(8) Nicotinate D-ribonucleotide => Deamino-NAD+. Reaction R03005 (U0030_14100), as in step 4 of module M00115.
(9) Deamino-NAD+ => NAD+. Reaction R00257 (U0030_05530, U0030_16165), as in step 5 of module M00115.

[C1-unit interconversion, prokaryotes (module M00140, partly present)]
(1) Tetrahydrofolate => 5,10-Methylenetetrahydrofolate. 5,10-Methylenetetrahydrofolate + Glycine + H2O <=> Tetrahydrofolate + L-Serine (R00945, EC 2.1.2.1). Catalysed by glycine hydroxymethyltransferase: glyA (U0030_06165).
(2) 5,10-Methylenetetrahydrofolate <=> 5,10-Methenyltetrahydrofolate. 5,10-Methylenetetrahydrofolate + NADP+ <=> 5,10-Methenyltetrahydrofolate + NADPH (R01220, EC 1.5.1.5). Catalysed by methylenetetrahydrofolate dehydrogenase (NADP+) / methenyltetrahydrofolate cyclohydrolase: folD (U0030_09715).
(3) 5,10-Methenyltetrahydrofolate <=> 10-Formyltetrahydrofolate. 5,10-Methenyltetrahydrofolate + H2O <=> 10-Formyltetrahydrofolate + H+ (R01655, EC 3.5.4.9). Catalysed by methylenetetrahydrofolate dehydrogenase (NADP+) / methenyltetrahydrofolate cyclohydrolase: folD.
(4) 10-Formyltetrahydrofolate => Tetrahydrofolate. Reaction R00943. No gene is listed for this step.

[Further reactions]
- Hydrogenobyrinate a,c diamide => Cob(II)yrinate a,c diamide. Hydrogenobyrinate a,c diamide + Cobalt ion + ATP + H2O <=> Cob(II)yrinate a,c diamide + Orthophosphate + ADP + H+ (R05227, EC 6.6.1.2). Catalysed by cobaltochelatase CobS: cobS (U0030_06385); cobaltochelatase CobT: cobT (U0030_13000).
- Demethylmenaquinol => Menaquinol. Demethylmenaquinol + S-Adenosyl-L-methionine <=> Menaquinol + S-Adenosyl-L-homocysteine (R09736, EC 2.1.1.163). Catalysed by demethylmenaquinone methyltransferase / 2-methoxy-6-polyprenyl-1,4-benzoquinol methylase: U0030_13965.
- Coproporphyrin III => Fe-coproporphyrin III. Fe-coproporphyrin III + 2 H+ <=> Coproporphyrin III + Fe2+ (R11329, EC 4.99.1.9). Catalysed by protoporphyrin/coproporphyrin ferrochelatase: hemH.
- Glycine => 5-Aminolevulinate. Succinyl-CoA + Glycine <=> 5-Aminolevulinate + CoA + CO2 (R00830, EC 2.3.1.37). Catalysed by 5-aminolevulinate synthase: hemA (U0030_06155).
- D-Glucose 1-phosphate => UDP-glucose. UTP + D-Glucose 1-phosphate <=> Diphosphate + UDP-glucose (R00289, EC 2.7.7.9). Catalysed by UTP--glucose-1-phosphate uridylyltransferase: galU (U0030_14815).
- UDP-glucose => UDP-glucuronate. UDP-glucose + H2O + 2 NAD+ <=> UDP-glucuronate + 2 NADH + 2 H+ (R00286, EC 1.1.1.22). Catalysed by UDPglucose 6-dehydrogenase: U0030_00610.
- Dethiobiotin => Biotin. Dethiobiotin + Sulfur donor + 2 S-Adenosyl-L-methionine + 2 e- + 2 H+ <=> Biotin + 2 L-Methionine + 2 5'-Deoxyadenosine (R01078, EC 2.8.1.6). Catalysed by biotin synthase: bioB (U0030_00230).
- L-Valine <=> 3-Methyl-2-oxobutanoic acid. L-Valine + 2-Oxoglutarate <=> 3-Methyl-2-oxobutanoic acid + L-Glutamate (R01214, EC 2.6.1.42). Catalysed by branched-chain amino acid aminotransferase: U0030_11255, U0030_16745.
- 3-Aminopropanal => beta-Alanine. 3-Aminopropanal + NAD+ + H2O <=> beta-Alanine + NADH + H+ (R00904, EC 1.2.1.3). Catalysed by aldehyde dehydrogenase (NAD+): U0030_05985.
- Chorismate => 4-Amino-4-deoxychorismate. Chorismate + L-Glutamine <=> 4-Amino-4-deoxychorismate + L-Glutamate (R01716, EC 2.6.1.85). Catalysed by para-aminobenzoate synthetase component I: U0030_14470.
- Phylloquinone => Phylloquinol. Phylloquinone + NADH + H+ <=> Phylloquinol + NAD+ (R03816, EC 1.6.5.2). Catalysed by NAD(P)H dehydrogenase (quinone): U0030_02660; NAD(P)H dehydrogenase (quinone): wrbA (U0030_08465).
- Heme => Heme O. Heme + H2O + trans,trans-Farnesyl diphosphate <=> Heme O + Diphosphate (R07411, EC 2.5.1.141). Catalysed by heme o synthase: U0030_00840.
- Heme O => Heme A. Heme O + H2O + 2 Acceptor <=> Heme A + 2 Reduced acceptor (R07412, EC 1.17.99.9). Catalysed by heme a synthase: U0030_06265.
- GTP => 7,8-Dihydroneopterin 3'-triphosphate. GTP + H2O <=> 7,8-Dihydroneopterin 3'-triphosphate + Formate (R00424, EC 3.5.4.16). Catalysed by GTP cyclohydrolase IA: folE.
- 7,8-Dihydroneopterin 3'-triphosphate => 6-Pyruvoyltetrahydropterin. 7,8-Dihydroneopterin 3'-triphosphate <=> 6-Pyruvoyltetrahydropterin + Triphosphate (R04286, EC 4.2.3.12). Catalysed by 6-pyruvoyltetrahydropterin/6-carboxytetrahydropterin synthase: U0030_12620.
- 4-Methyl-5-(2-phosphooxyethyl)thiazole + 4-Amino-5-hydroxymethyl-2-methylpyrimidine diphosphate => Thiamin monophosphate. 4-Amino-5-hydroxymethyl-2-methylpyrimidine diphosphate + 4-Methyl-5-(2-phosphooxyethyl)thiazole <=> Diphosphate + Thiamin monophosphate (R03223, EC 2.5.1.3). Catalysed by thiamine-phosphate pyrophosphorylase: thiE, U0030_15750.
- Menaquinone => Menaquinol. Menaquinone + H+ + NADH <=> Menaquinol + NAD+ (R02964, EC 1.6.5.2). Catalysed by NAD(P)H dehydrogenase (quinone): U0030_02660; NAD(P)H dehydrogenase (quinone): wrbA.
- NAD+ => NADP+. ATP + NAD+ <=> ADP + NADP+ (R00104, EC 2.7.1.23). Catalysed by NAD+ kinase: U0030_04980.
- Dihydrofolate <=> Folate. Dihydrofolate + NAD+ <=> Folate + NADH + H+ (R02235, EC 1.5.1.3). Catalysed by dihydrofolate reductase: U0030_07020.
- Folate => Tetrahydrofolate. Tetrahydrofolate + 2 NAD+ <=> Folate + 2 NADH + 2 H+ (R00937, EC 1.5.1.3). Catalysed by dihydrofolate reductase: U0030_07020.
- Tetrahydrofolate <=> THF-L-glutamate. ATP + Tetrahydrofolate + L-Glutamate <=> ADP + Orthophosphate + THF-L-glutamate (R00942, EC 6.3.2.17). Catalysed by dihydrofolate synthase / folylpolyglutamate synthase: U0030_14600.
- Folate => Tetrahydrofolate. Tetrahydrofolate + 2 NADP+ <=> Folate + 2 NADPH + 2 H+ (R00940, EC 1.5.1.3). Catalysed by dihydrofolate reductase: U0030_07020.
- Dihydrofolate <=> Folate. Dihydrofolate + NADP+ <=> Folate + NADPH + H+ (R02236, EC 1.5.1.3). Catalysed by dihydrofolate reductase: U0030_07020.
- UDP-glucuronate <=> UDP-D-galacturonate (R01385, EC 5.1.3.6). Catalysed by UDP-glucuronate 4-epimerase: U0030_15000.
- 4-Amino-5-hydroxymethyl-2-methylpyrimidine => 4-Amino-2-methyl-5-(phosphooxymethyl)pyrimidine. ATP + 4-Amino-5-hydroxymethyl-2-methylpyrimidine <=> ADP + 4-Amino-2-methyl-5-(phosphooxymethyl)pyrimidine (R03471, EC 2.7.1.49). Catalysed by hydroxymethylpyrimidine/phosphomethylpyrimidine kinase: thiD.
- Enzyme N6-(dihydrolipoyl)lysine <=> Enzyme N6-(lipoyl)lysine. Enzyme N6-(dihydrolipoyl)lysine + NAD+ <=> Enzyme N6-(lipoyl)lysine + NADH + H+ (R07618, EC 1.8.1.4). Catalysed by dihydrolipoyl dehydrogenase: lpdA (U0030_05545), lpdA (U0030_08390), lpdA (U0030_13480), lpdA (U0030_14210).
- L-Methionine => S-Adenosyl-L-methionine. Orthophosphate + Diphosphate + S-Adenosyl-L-methionine <=> ATP + L-Methionine + H2O (R00177, EC 2.5.1.6). Catalysed by S-adenosylmethionine synthetase: metK (U0030_16025).
- Nicotinate => Nicotinate D-ribonucleotide. Nicotinate D-ribonucleotide + Diphosphate + ADP + Orthophosphate <=> Nicotinate + 5-Phospho-alpha-D-ribose 1-diphosphate + ATP + H2O + H+ (R01724, EC 6.3.4.21). Catalysed by nicotinate phosphoribosyltransferase: U0030_11980.
- Cob(I)alamin => Cobamide coenzyme. ATP + Cob(I)alamin <=> Triphosphate + Cobamide coenzyme (R01492, EC 2.5.1.17). Catalysed by cob(I)alamin adenosyltransferase: U0030_14020; cob(I)alamin adenosyltransferase: cobO.
- 3-(4-Hydroxyphenyl)pyruvate => Homogentisate. 3-(4-Hydroxyphenyl)pyruvate + Oxygen <=> Homogentisate + CO2 (R02521, EC 1.13.11.27). Catalysed by 4-hydroxyphenylpyruvate dioxygenase: hppD (U0030_13025).
- L-Cysteine => [Enzyme]-S-sulfanylcysteine. [Enzyme]-cysteine + L-Cysteine <=> [Enzyme]-S-sulfanylcysteine + L-Alanine (R07460, EC 2.8.1.7). Catalysed by cysteine desulfurase: U0030_07080.
- 7,8-Dihydrobiopterin => Tetrahydrobiopterin. Tetrahydrobiopterin + NADP+ <=> 7,8-Dihydrobiopterin + NADPH + H+ (R11765, EC 1.5.1.3). Catalysed by dihydrofolate reductase: U0030_07020.
- THF-polyglutamate <=> THF-polyglutamate. ATP + THF-polyglutamate(n) + L-Glutamate <=> ADP + Orthophosphate + THF-polyglutamate(n+1) (R04241, EC 6.3.2.17). Catalysed by dihydrofolate synthase / folylpolyglutamate synthase: U0030_14600.

[Modules complete in this genome]
- Tetrahydrofolate biosynthesis, GTP => THF (M00126)
- Adenine ribonucleotide biosynthesis, IMP => ADP,ATP (M00049)
- Pyrimidine ribonucleotide biosynthesis, UMP => UDP/UTP,CDP/CTP (M00052)
- NAD biosynthesis, aspartate => quinolinate => NAD (M00115)
- Glutathione biosynthesis, glutamate => glutathione (M00118)
- Coenzyme A biosynthesis, pantothenate => CoA (M00120)
- Lipoic acid biosynthesis, plants and bacteria, octanoyl-ACP => dihydrolipoyl-E2/H (M00881)
